Path2Models BMID000000141048: Biotin metabolism
Organism: Yersinia pestis (strain Z176003)
16 reactions and 17 genes.
The model assigns no subsystems; reactions are grouped by the KEGG pathway of their KEGG reaction, so a group may be only a fragment of its pathway. Arrows are two-way because the pipeline did not curate directions.

1. Biotinyl-5'-AMP:apo-[carboxylase] ligase (AMP-forming), EC 6.3.4.10, 6.3.4.11, 6.3.4.15, 6.3.4.9
   H(+) + AMP + Holo-[carboxylase] ⇌ biotinyl-5'-AMP + Apo-[carboxylase]  (intracellular)
   Genes: YPZ3_3318

2. biotin:CoA ligase (AMP-forming), EC 6.2.1.11, 6.3.4.10, 6.3.4.11, 6.3.4.15, 6.3.4.9
   H(+) + ATP + biotin ⇌ diphosphate(3-) + biotinyl-5'-AMP  (intracellular)
   Genes: YPZ3_3318

3. 7,8-Diaminononanoate:carbon-dioxide cyclo-ligase, EC 6.3.3.3
   3 H(+) + dethiobiotin(1-) + ADP + phosphate ⇌ 7,8-diaminononanoate cation + CO(2) + ATP  (intracellular)
   Genes: YPZ3_1046 or YPZ3_1589

4. 6-Carboxyhexanoyl-CoA:L-alanine C-carboxyhexanoyltransferase (decarboxylating), EC 2.3.1.47
   H(+) + L-alanine zwitterion + pimeloyl-CoA(5-) ⇌ 8-amino-7-oxononanoic acid zwitterion + CoA + CO(2)  (intracellular)
   Genes: YPZ3_1044

5. S-Adenosyl-L-methionine:8-amino-7-oxononanoate aminotransferase, EC 2.6.1.62
   8-amino-7-oxononanoic acid zwitterion + S-adenosyl-L-methionine ⇌ 7,8-diaminononanoate cation + S-adenosyl-4-methylthio-2-oxobutanoate  (intracellular)
   Genes: YPZ3_1042

6. RXN-11484.c, EC 2.3.1.47
   8-amino-7-oxononanoic acid zwitterion + CO(2) + holo-[acyl-carrier protein] ⇌ Pimelyl-[acyl-carrier protein] + L-alanine zwitterion  (intracellular)
   Genes: YPZ3_1044

7. pimelyl-[acyl-carrier protein] methyl ester hydrolase, EC 3.1.1.85
   Pimelyl-[acyl-carrier protein] + methanol ⇌ Pimelyl-[acyl-carrier protein] methyl ester + H2O  (intracellular)
   Genes: YPZ3_0112

8. glutaryl-[acp]-methyl-ester:malonyl-[acyl-carrier protein] C-acyltransferase (decarboxylating), EC 2.3.1.179, 2.3.1.41
   CO(2) + holo-[acyl-carrier protein] + 3-Ketopimeloyl-[acp] methyl ester ⇌ carboxyacetyl-[acyl-carrier protein] + Glutaryl-[acp] methyl ester  (intracellular)
   Genes: YPZ3_1326 or YPZ3_2547 or YPZ3_1301 or YPZ3_2088

9. S-adenosyl-L-methionine:malonyl-CoA O-methyltransferase, EC 2.1.1.197
   H(+) + S-adenosyl-L-homocysteine + Malonyl-[acp] methyl ester ⇌ S-adenosyl-L-methionine + carboxyacetyl-[acyl-carrier protein]  (intracellular)
   Genes: YPZ3_1045

10. dethiobiotin:sulfur sulfurtransferase, EC 2.8.1.6
   2 H(+) + dethiobiotin(1-) + 2 S-adenosyl-L-methionine + 2 e(-) + a sulfur acceptor ⇌ biotin + 2 5'-deoxyadenosine + 2 L-methionine zwitterion  (intracellular)
   Genes: YPZ3_1043

11. Biotin sulfoxide reductase, EC 1.-.-.-
   H2O + biotin + NADP(+) ⇌ H(+) + biotinate sulfoxide + NADPH  (intracellular)
   Genes: YPZ3_0911

12. malonyl-[acyl-carrier protein]-methyl-ester:malonyl-[acyl-carrier protein] C-acyltransferase, EC 2.3.1.179, 2.3.1.41
   CO(2) + holo-[acyl-carrier protein] + 3-Ketoglutaryl-[acp] methyl ester ⇌ carboxyacetyl-[acyl-carrier protein] + Malonyl-[acp] methyl ester  (intracellular)
   Genes: YPZ3_1326 or YPZ3_2547 or YPZ3_1301 or YPZ3_2088

13. 3-hydroxyglutaryl-[acp]-methyl-ester:NADP+ oxidoreductase, EC 1.1.1.100
   H(+) + NADPH + 3-Ketoglutaryl-[acp] methyl ester ⇌ NADP(+) + 3-Hydroxyglutaryl-[acp] methyl ester  (intracellular)
   Genes: YPZ3_1327 or YPZ3_2089

14. 3-hydroxyglutaryl-[acp]-methyl-ester hydro-lyase, EC 4.2.1.59
   H2O + Enoylglutaryl-[acp] methyl ester ⇌ 3-Hydroxyglutaryl-[acp] methyl ester  (intracellular)
   Genes: YPZ3_0962 or YPZ3_1325

15. 3-hydroxypimeloyl-[acp]-methyl-ester:NADP+ oxidoreductase, EC 1.1.1.100
   H(+) + NADPH + 3-Ketopimeloyl-[acp] methyl ester ⇌ NADP(+) + 3-Hydroxypimeloyl-[acp] methyl ester  (intracellular)
   Genes: YPZ3_1327 or YPZ3_2089

16. 3-hydroxypimeloyl-[acp]-methyl-ester hydro-lyase, EC 4.2.1.59
   H2O + Enoylpimeloyl-[acp] methyl ester ⇌ 3-Hydroxypimeloyl-[acp] methyl ester  (intracellular)
   Genes: YPZ3_0962 or YPZ3_1325

Genes: YPZ3_3318, YPZ3_1043, YPZ3_1046, YPZ3_1589, YPZ3_1042, YPZ3_1044, YPZ3_0112, YPZ3_1045, YPZ3_1327, YPZ3_2089, YPZ3_0962, YPZ3_1325, YPZ3_1326, YPZ3_2547, YPZ3_1301, YPZ3_2088, YPZ3_0911